Cardiolipin Biosynthesis CL(i-14:0/a-15:0/i-13:0/i-20:0)[rac] (SMP0418168)

Organism: Mus musculus
Category: Metabolite Pathway / Metabolic

Description
Cardiolipin (CL) is an important component of the inner mitochondrial membrane where it constitutes about 20% of the total lipid composition. It is essential for the optimal function of numerous enzymes that are involved in mitochondrial energy metabolism (Wikipedia). Cardiolipin biosynthesis occurs mainly in the mitochondria, but there also exists an alternative synthesis route for CDP-diacylglycerol that takes place in the endoplasmic reticulum. This second route may supplement this pathway. All membrane-localized enzymes are coloured dark green in the image. First, dihydroxyacetone phosphate (or glycerone phosphate) from glycolysis is used by the cytosolic enzyme glycerol-3-phosphate dehydrogenase [NAD(+)] to synthesize sn-glycerol 3-phosphate. Second, the mitochondrial outer membrane enzyme glycerol-3-phosphate acyltransferase esterifies an acyl-group to the sn-1 position of sn-glycerol 3-phosphate to form 1-acyl-sn-glycerol 3-phosphate (lysophosphatidic acid or LPA). Third, the enzyme 1-acyl-sn-glycerol-3-phosphate acyltransferase converts LPA into phosphatidic acid (PA or 1,2-diacyl-sn-glycerol 3-phosphate) by esterifying an acyl-group to the sn-2 position of the glycerol backbone. PA is then transferred to the inner mitochondrial membrane to continue cardiolipin synthesis. Fourth, magnesium-dependent phosphatidate cytidylyltransferase catalyzes the conversion of PA into CDP-diacylglycerol. Fifth, CDP-diacylglycerol--glycerol-3-phosphate 3-phosphatidyltransferase synthesizes phosphatidylglycerophosphate (PGP). Sixth, phosphatidylglycerophosphatase and protein-tyrosine phosphatase dephosphorylates PGP to form phosphatidylglycerol (PG). Last, cardiolipin synthase catalyzes the synthesis of cardiolipin by transferring a phosphatidyl group from a second CDP-diacylglycerol to PG. It requires a divalent metal cation cofactor.

References
PMID 3027100, PMID 3755721, PMID 3015943, PMID 1721057, PMID 16682971, PMID 16141072